blankName (saracardoso/Metabolic_Models): Cholesterol biosynthesis 3 (Kandustch-Russell pathway)
Organism: Homo sapiens
16 reactions and 9 genes.

1. MAR01535, EC 1.3.1.72
   H+ + lanosterol + NADPH -> 24,25-dihydrolanosterol + NADP+  (cytosol)
   Genes: DHCR24

2. MAR01536, EC 1.14.13.70
   24,25-dihydrolanosterol + H+ + NADPH + O2 -> 4,4-dimethyl-14alpha-hydroxymethyl-5alpha-cholesta-8-en-3beta-ol + H2O + NADP+  (cytosol)
   Genes: CYP51A1

3. MAR01538, EC 1.14.13.70
   4,4-dimethyl-14alpha-hydroxymethyl-5alpha-cholesta-8-en-3beta-ol + H+ + NADPH + O2 -> 4,4-dimethyl-14alpha-formyl-5alpha-cholesta-8-en-3beta-ol + 2 H2O + NADP+  (cytosol)
   Genes: CYP51A1

4. MAR01539, EC 1.14.13.70
   4,4-dimethyl-14alpha-formyl-5alpha-cholesta-8-en-3beta-ol + NADPH + O2 -> 4,4-dimethyl-5alpha-cholesta-8,14-dien-3-beta-ol + formate + H2O + NADP+  (cytosol)
   Genes: CYP51A1

5. MAR01540, EC 1.3.1.70
   4,4-dimethyl-5alpha-cholesta-8,14-dien-3-beta-ol + H+ + NADPH -> 4,4-dimethyl-5alpha-cholesta-8-en-3-beta-ol + NADP+  (cytosol)
   Genes: LBR or TM7SF2
   Evidence: PMID 11111101

6. MAR01543, EC 1.14.13.72
   4,4-dimethyl-5alpha-cholesta-8-en-3-beta-ol + H+ + NADPH + O2 -> 4alpha-hydroxymethyl-4beta-methyl-5alpha-cholesta-8-en-3beta-ol + H2O + NADP+  (cytosol)
   Genes: MSMO1 or FAXDC2

7. MAR01544, EC 1.14.13.72
   4alpha-hydroxymethyl-4beta-methyl-5alpha-cholesta-8-en-3beta-ol + H+ + NADPH + O2 -> 4alpha-formyl-4beta-methyl-5alpha-cholesta-8-en-3beta-ol + 2 H2O + NADP+  (cytosol)
   Genes: MSMO1 or FAXDC2

8. MAR01545, EC 1.14.13.72
   4alpha-formyl-4beta-methyl-5alpha-cholesta-8-en-3beta-ol + H+ + NADPH + O2 -> 4alpha-carboxy-4beta-methyl-5alpha-cholesta-8-en-3beta-ol + H2O + NADP+  (cytosol)
   Genes: MSMO1 or FAXDC2

9. MAR01546, EC 1.1.1.170
   4alpha-carboxy-4beta-methyl-5alpha-cholesta-8-en-3beta-ol + NADP+ -> 4alpha-methyl-5alpha-cholesta-8-en-3-one + CO2 + H+ + NADPH  (cytosol)
   Genes: NSDHL

10. MAR01547, EC 1.1.1.270
   4alpha-methyl-5alpha-cholesta-8-en-3-one + H+ + NADPH -> 4alpha-methyl-cholesta-8-enol + NADP+  (cytosol)
   Genes: HSD17B7

11. MAR01548, EC 1.14.13.72
   4alpha-methyl-cholesta-8-enol + H+ + NADPH + O2 -> 4alpha-hydroxymethyl-5alpha-cholesta-8-en-3beta-ol + H2O + NADP+  (cytosol)
   Genes: MSMO1 or FAXDC2

12. MAR01549, EC 1.14.13.72
   4alpha-hydroxymethyl-5alpha-cholesta-8-en-3beta-ol + H+ + NADPH + O2 -> 4alpha-formyl-5alpha-cholesta-8-en-3beta-ol + 2 H2O + NADP+  (cytosol)
   Genes: MSMO1 or FAXDC2

13. MAR01550, EC 1.14.13.72
   4alpha-formyl-5alpha-cholesta-8-en-3beta-ol + H+ + NADPH + O2 -> 4alpha-carboxy-5alpha-cholesta-8-en-3beta-ol + H2O + NADP+  (cytosol)
   Genes: MSMO1 or FAXDC2

14. MAR01551, EC 1.1.1.170
   4alpha-carboxy-5alpha-cholesta-8-en-3beta-ol + NADP+ -> 5alpha-cholesta-8-en-3-one + CO2 + H+ + NADPH  (cytosol)
   Genes: NSDHL

15. MAR01552, EC 1.1.1.270
   5alpha-cholesta-8-en-3-one + H+ + NADPH -> cholestenol + NADP+  (cytosol)
   Genes: HSD17B7

16. MAR01553, EC 5.3.3.5
   cholestenol -> lathosterol  (cytosol)
   Genes: EBP
   Evidence: PMID 11111101, 12133002, 4475632, 5810070

Genes: DHCR24, CYP51A1, LBR, TM7SF2, MSMO1, FAXDC2, NSDHL, HSD17B7, EBP